SRR9219822.asm1 (Gibbons-Lab/2021_microbiome_course_data): Redox Metabolism
Organism: an organism or community that the file does not name
5 reactions and 9 genes.
The model file names no subsystems; reactions are grouped by the subsystem or pathway that their identifiers have in BiGG, VMH, KEGG or MetaCyc, so a group may be only a fragment of its pathway.

reaction | equation | compartment | EC | gene rule | PMID
ALDD1: Aldehyde dehydrogenase  formaldehyde  NAD | Formaldehyde + H2O + NAD+ -> Formate + 2 H+ + NADH | cytosol | 1.2.1.46 | k141_163_82 or k141_207_41 or k141_66_5 | -
CYTBD2 | 2 H+ [cytosol] + Menaquinol 8 [cytosol] + 0.5 O2 [cytosol] -> H2O [cytosol] + 2 H+ [extracellular space] + Menaquinone 8 [cytosol] | several | - | k141_148_12 and k141_228_91 and k141_229_10 | -
FCOAH2: Formyl coa hydrolase | Formyl-CoA(4-) + H2O -> CoA + Formate + H+ | cytosol | 3.1.2.10 | k141_253_9 | -
CMCBTFL | Carboxymycobactin T (R=8 carbon, final carbon is carboxyl group) [cytosol] + Iron (Fe3+) [extracellular space] -> Iron(III) chelated carboxymycobactin T (R=8 carbon, final carbon is carboxyl group) [cytosol] | several | - | k141_18_27 and k141_18_28 | -
CMCBTFU | Iron(III) chelated carboxymycobactin T (R=8 carbon, final carbon is carboxyl group) -> Carboxymycobactin T (R=8 carbon, final carbon is carboxyl group) + Iron (Fe3+) + H+ | cytosol | - | k141_18_27 and k141_18_28 | -